Biosynthesis of vancomycin group antibiotics in Robiginitalea biformata (strain ATCC BAA-864 / HTCC2501 / KCTC 12146)
Subsystem of Path2Models BMID000000140934, a genome-scale metabolic model of Robiginitalea biformata (strain ATCC BAA-864 / HTCC2501 / KCTC 12146). It holds 1 reaction and 3 genes.
The model assigns no subsystems; reactions are grouped by the KEGG pathway of their KEGG reaction, so a group may be only a fragment of its pathway. Arrows are two-way because the pipeline did not curate directions.

1. dTDPglucose 4,6-hydro-lyase (MNXR5009_i), EC 4.2.1.46
   H2O + dTDP-4-dehydro-6-deoxy-alpha-D-glucose <-> dTDP-alpha-D-glucose  (intracellular)
   Genes: RB2501_06655 or RB2501_06735 or MetaCyc_GH7G_694_MONOMER